Cardiolipin Biosynthesis CL(a-13:0/a-15:0/i-21:0/i-17:0)[rac] (SMP0413083)

Organism: Mus musculus
Category: Metabolite Pathway / Metabolic

Description:
Cardiolipin (CL) is an important component of the inner mitochondrial membrane where it constitutes about 20% of the total lipid composition. It is essential for the optimal function of numerous enzymes that are involved in mitochondrial energy metabolism (Wikipedia). Cardiolipin biosynthesis occurs mainly in the mitochondria, but there also exists an alternative synthesis route for CDP-diacylglycerol that takes place in the endoplasmic reticulum. This second route may supplement this pathway. All membrane-localized enzymes are coloured dark green in the image. First, dihydroxyacetone phosphate (or glycerone phosphate) from glycolysis is used by the cytosolic enzyme glycerol-3-phosphate dehydrogenase [NAD(+)] to synthesize sn-glycerol 3-phosphate. Second, the mitochondrial outer membrane enzyme glycerol-3-phosphate acyltransferase esterifies an acyl-group to the sn-1 position of sn-glycerol 3-phosphate to form 1-acyl-sn-glycerol 3-phosphate (lysophosphatidic acid or LPA). Third, the enzyme 1-acyl-sn-glycerol-3-phosphate acyltransferase converts LPA into phosphatidic acid (PA or 1,2-diacyl-sn-glycerol 3-phosphate) by esterifying an acyl-group to the sn-2 position of the glycerol backbone. PA is then transferred to the inner mitochondrial membrane to continue cardiolipin synthesis. Fourth, magnesium-dependent phosphatidate cytidylyltransferase catalyzes the conversion of PA into CDP-diacylglycerol. Fifth, CDP-diacylglycerol--glycerol-3-phosphate 3-phosphatidyltransferase synthesizes phosphatidylglycerophosphate (PGP). Sixth, phosphatidylglycerophosphatase and protein-tyrosine phosphatase dephosphorylates PGP to form phosphatidylglycerol (PG). Last, cardiolipin synthase catalyzes the synthesis of cardiolipin by transferring a phosphatidyl group from a second CDP-diacylglycerol to PG. It requires a divalent metal cation cofactor.

References:
PMID 3027100, PMID 3755721, PMID 3015943, PMID 1721057, PMID 16682971, PMID 16141072